Faecalibacterium prausnitzii A2-165 (pvilaca/metabolicmodels): D-Galactose/Exchange
Organism: Faecalibacterium prausnitzii
1 reaction.

Boundary reactions, boundary, both ways: D-Galactose.